One subsystem of output (mishakula-group/BioEMMA_article), a genome-scale metabolic model of an organism or community that the file does not name: 5 reactions and 5 genes.

reaction | equation | compartment | EC | gene rule | PMID
Malonyl-CoA:[acyl-carrier-protein] S-malonyltransferase | Malonyl-CoA + ACP → CoA + Malonyl-acyl-carrierprotein- | cytosol | 2.3.1.39 | GJPNBCKF_00184 or GJPNBCKF_00287 or GJPNBCKF_01535 or GJPNBCKF_01368 | -
myristate-[acyl-carrier-protein] ligase | ATP + ACP + Myristic acid → PPi + H+ + AMP + Myristoyl-ACP | cytosol | 6.2.1.20 | GJPNBCKF_00890 | -
laurate-[acyl-carrier-protein] ligase | ATP + ACP + ddca → PPi + H+ + AMP + Dodecanoyl-ACP | cytosol | 6.2.1.20 | GJPNBCKF_00890 | -
acyl-[acyl-carrier-protein] synthetase  (n-C10:0) | ATP + ACP + Decanoate → PPi + H+ + AMP + Decanoyl-ACP | cytosol | 6.2.1.20 | GJPNBCKF_00890 | -
acyl-[acyl-carrier-protein] synthetase  (n-C8:0) | ATP + ACP + octanoate → PPi + H+ + AMP + Octanoyl-ACP | cytosol | 6.2.1.20 | GJPNBCKF_00890 | -

Genes: GJPNBCKF_00184, GJPNBCKF_00287, GJPNBCKF_01535, GJPNBCKF_01368, GJPNBCKF_00890

Subsystem: mycobactin biosynthesis